EMBL GEMs Selenomonas sputigena ATCC 35185: Inorganic Ion Transport and Metabolism
Organism: Selenomonas sputigena ATCC 35185
21 reactions and 16 genes.
The model file names no subsystems; reactions are grouped by the subsystem or pathway that their identifiers have in BiGG, VMH, KEGG or MetaCyc, so a group may be only a fragment of its pathway.

- Calcium [cytosol] + Sodium [periplasm] <-> Sodium [cytosol] + Calcium [periplasm]. Calcium / sodium antiporter (1:1), no gene assigned.
- H+ [cytosol] + 2 Chloride [periplasm] -> 2 Chloride [cytosol] + H+ [periplasm]. Chloride transport out via proton antiport (2:1) (periplasm), encoded by WP_013741041.1.
- Co2+ [cytosol] + H+ [periplasm] -> H+ [cytosol] + Co2+ [periplasm]. Cobalt (Co+2) transport out via proton antiport (periplasm), encoded by WP_006191947.1.
- ATP [cytosol] + Cu2+ [cytosol] + H2O [cytosol] -> ADP [cytosol] + H+ [cytosol] + Phosphate [cytosol] + Cu2+ [periplasm]. Copper (Cu+2) ABC transporter (periplasm) (EC 3.6.3.4), encoded by WP_006191906.1.
- Fe2+ [cytosol] + H+ [periplasm] -> H+ [cytosol] + Fe2+ [periplasm]. Iron (Fe+2) transport out via proton antiport (periplasm), encoded by WP_006191947.1.
- ATP [cytosol] + H2O [cytosol] + Magnesium [periplasm] -> ADP [cytosol] + H+ [cytosol] + Magnesium [cytosol] + Phosphate [cytosol]. Magnesium (Mg+2) ABC transporter (ubtake, periplasm) (EC 3.6.3.2), encoded by WP_006193264.1.
- Mn2+ [cytosol] + H+ [periplasm] -> H+ [cytosol] + Mn2+ [periplasm]. Manganese (Mn+2) transport out via proton antiport (periplasm), encoded by WP_006191947.1.
- Sodium [cytosol] + H+ [periplasm] -> H+ [cytosol] + Sodium [periplasm]. Sodium transport out via proton antiport (cytoplasm to periplasm), encoded by WP_071585627.1.
- Ammonium [periplasm] <-> Ammonium [cytosol]. Ammonia reversible transport (periplasm), spontaneous (no gene).
- H+ [periplasm] + Phosphate [periplasm] <-> H+ [cytosol] + Phosphate [cytosol]. Phosphate reversible transport via symport (periplasm), encoded by WP_006190886.1.
- H+ [periplasm] + Sulfate [periplasm] -> H+ [cytosol] + Sulfate [cytosol]. Sulfate transport in via proton symport (periplasm to cytoplasm), no gene assigned.
- ATP [cytosol] + H2O [cytosol] + Zinc [cytosol] -> ADP [cytosol] + H+ [cytosol] + Phosphate [cytosol] + Zinc [periplasm]. Zinc (Zn+2) ABC transporter, efflux (periplasm) (EC 3.6.3.5), encoded by WP_006193254.1.
- Zinc [cytosol] + H+ [periplasm] -> H+ [cytosol] + Zinc [periplasm]. Zinc (Zn+2) transport out via proton antiport (periplasm), encoded by WP_006191947.1.
- Cadmium [cytosol] + H+ [periplasm] -> H+ [cytosol] + Cadmium [periplasm]. Cadmium (Cd+2) transport out via proton antiport (periplasm), encoded by WP_006191947.1.
- Cadmium [periplasm] -> Cadmium [cytosol]. Cadmium (+2) transport in via permease (no H+), no gene assigned.
- H+ [periplasm] + Potassium [periplasm] -> H+ [cytosol] + Potassium [cytosol]. Potassium transport in via proton symport (periplasm), encoded by WP_006193342.1 or (WP_006193342.1 and WP_006193343.1).
- Potassium [cytosol] + H+ [periplasm] -> H+ [cytosol] + Potassium [periplasm]. Potassium transport out via proton antiport (periplasm), encoded by WP_071585627.1.
- Nickel [cytosol] + H+ [periplasm] -> H+ [cytosol] + Nickel [periplasm]. Nickle (Ni+2) transport out via proton antiport (periplasm), encoded by WP_006191947.1.
- ATP [cytosol] + H2O [cytosol] + Nickel [periplasm] -> ADP [cytosol] + H+ [cytosol] + Nickel [cytosol] + Phosphate [cytosol]. Nickel transport via ABC system (uptake, periplasm) (EC 3.6.3.24), encoded by (WP_006191896.1 and WP_006191898.1 and WP_006192393.1 and WP_006192394.1 and WP_006192395.1) or (WP_006191896.1 and WP_006192393.1 and WP_006192394.1 and WP_006192395.1 and WP_006193916.1).
- H+ [periplasm] + Nitrite [periplasm] <-> H+ [cytosol] + Nitrite [cytosol]. Nitrite transport in via proton symport, reversible (periplasm), encoded by WP_006193109.1.
- Nitrite [cytosol] + Nitrate [periplasm] -> Nitrate [cytosol] + Nitrite [periplasm]. Nitrate transport in via nitrite antiport (periplasm), encoded by WP_006193109.1.

Genes: WP_006191947.1, WP_013741041.1, WP_006191906.1, WP_006193342.1, WP_006193343.1, WP_071585627.1, WP_006193264.1, WP_006191896.1, WP_006191898.1, WP_006192393.1, WP_006192394.1, WP_006192395.1, WP_006193916.1, WP_006193109.1, WP_006190886.1, WP_006193254.1